Fatty acid biosynthesis in [Clostridium] scindens 1 (metagenomic species pangenome msp_0193)
Subsystem of Gut microbiome atlas model msp_0193, a genome-scale metabolic model of [Clostridium] scindens 1 (metagenomic species pangenome msp_0193). It holds 37 reactions.
The model file names no subsystems; reactions are grouped by the subsystem or pathway that their identifiers have in BiGG, VMH, KEGG or MetaCyc, so a group may be only a fragment of its pathway.

1. Acetyl-CoA:carbon-dioxide ligase (ADP-forming), EC 6.4.1.2
   ATP + Acetyl-CoA + H2CO3 <=> ADP + Phosphate + H+ + Malonyl-CoA  (cytosol)

2. malonyl-ACP:[acyl-carrier-protein] transferase, EC 2.3.1.0, 2.3.1.39, 2.3.1.85, 2.3.1.86
   Malonyl-CoA + ACP <=> CoA + Malonyl-acyl-carrierprotein-  (cytosol)

3. Octanoyl-[acyl-carrier protein]:malonyl-[acyl-carrier-protein], EC 2.3.1.41, 2.3.1.85, 2.3.1.86, 2.3.1.179, 2.3.1.180
   H+ + Octanoyl-ACP + Malonyl-acyl-carrierprotein- => CO2 + 3-oxodecanoyl-acp + ACP  (cytosol)

4. (3R)-3-Hydroxydecanoyl-[acyl-carrier-protein]:NADP+ oxidoreductase, EC 1.1.1.100, 2.3.1.85, 2.3.1.86
   NADPH + H+ + 3-oxodecanoyl-acp => NADP + (R)-3-Hydroxydecanoyl-[acyl-carrier protein]  (cytosol)

5. (3R)-3-Hydroxybutanoyl-[acyl-carrier-protein] hydro-lyase, EC 2.3.1.85, 2.3.1.86, 4.2.1.58, 4.2.1.60, 4.2.1.61
   (R)-3-Hydroxydecanoyl-[acyl-carrier protein] <=> H2O + (2E)-Decenoyl-[acp]  (cytosol)

6. Decanoyl-[acyl-carrier protein]:malonyl-CoA, EC 1.3.1.9, 2.3.1.86
   NADH + H+ + (2E)-Decenoyl-[acp] => NAD + Decanoyl-ACP  (cytosol)

7. Decanoyl-[acyl-carrier protein]:malonyl-[acyl-carrier-protein], EC 2.3.1.41, 2.3.1.85, 2.3.1.86, 2.3.1.179, 2.3.1.180
   H+ + Decanoyl-ACP + Malonyl-acyl-carrierprotein- => CO2 + 3-oxododecanoyl-acp + ACP  (cytosol)

8. (3R)-3-Hydroxydodecanoyl-[acyl-carrier-protein]:NADP+ oxidoreductase, EC 1.1.1.100, 2.3.1.85, 2.3.1.86
   NADPH + H+ + 3-oxododecanoyl-acp => NADP + D-3-Hydroxydodecanoyl-[acp]  (cytosol)

9. (3R)-3-Hydroxybutanoyl-[acyl-carrier-protein] hydro-lyase, EC 2.3.1.85, 2.3.1.86, 4.2.1.58, 4.2.1.60, 4.2.1.61
   D-3-Hydroxydodecanoyl-[acp] <=> H2O + (2E)-Dodecenoyl-[acp]  (cytosol)

10. Dodecanoyl-[acyl-carrier protein]:malonyl-CoA, EC 1.3.1.9, 2.3.1.86
   NADH + H+ + (2E)-Dodecenoyl-[acp] => NAD + Dodecanoyl-ACP  (cytosol)

11. dodecanoyl-[acyl-carrier-protein]:malonyl-[acyl-carrier-protein], EC 2.3.1.41, 2.3.1.85, 2.3.1.86, 2.3.1.179, 2.3.1.180
   H+ + Dodecanoyl-ACP + Malonyl-acyl-carrierprotein- => CO2 + 3-oxotetradecanoyl-acp + ACP  (cytosol)

12. (3R)-3-Hydroxytetradecanoyl-[acyl-carrier-protein]:NADP+, EC 1.1.1.100, 2.3.1.85, 2.3.1.86
   NADPH + H+ + 3-oxotetradecanoyl-acp => NADP + HMA  (cytosol)

13. (3R)-3-Hydroxypalmitoyl-[acyl-carrier-protein] hydro-lyase, EC 2.3.1.85, 2.3.1.86, 4.2.1.61
   HMA <=> H2O + (2E)-Tetradecenoyl-[acp]  (cytosol)

14. Tetradecanoyl-[acyl-carrier protein]:malonyl-CoA, EC 1.3.1.9, 2.3.1.86
   NADH + H+ + (2E)-Tetradecenoyl-[acp] => NAD + Myristoyl-ACP  (cytosol)

15. Tetradecanoyl-[acyl-carrier protein]:malonyl-[acyl-carrier-protein], EC 2.3.1.41, 2.3.1.85, 2.3.1.86, 2.3.1.179, 2.3.1.180
   H+ + Myristoyl-ACP + Malonyl-acyl-carrierprotein- => CO2 + 3-oxohexadecanoyl-acp + ACP  (cytosol)

16. (3R)-3-Hydroxypalmitoyl-[acyl-carrier-protein]:NADP+ oxidoreductase, EC 1.1.1.100, 2.3.1.85, 2.3.1.86
   NADPH + H+ + 3-oxohexadecanoyl-acp => NADP + R-3-hydroxypalmitoyl-acyl-carrierprotein-  (cytosol)

17. (3R)-3-Hydroxypalmitoyl-[acyl-carrier-protein] hydro-lyase, EC 2.3.1.85, 2.3.1.86, 4.2.1.61
   R-3-hydroxypalmitoyl-acyl-carrierprotein- <=> H2O + (2E)-Hexadecenoyl-[acp]  (cytosol)

18. Hexadecanoyl-[acyl-carrier protein]:malonyl-CoA, EC 1.3.1.9, 2.3.1.86
   NADH + H+ + (2E)-Hexadecenoyl-[acp] => NAD + hexadecanoyl-acp  (cytosol)

19. Dodecanoyl-[acyl-carrier-protein] hydrolase, EC 3.1.2.21, 3.1.2.14
   H2O + Dodecanoyl-ACP => H+ + ddca + ACP  (cytosol)

20. fatty-acyl-ACP hydrolase, EC 3.1.2.14, 3.1.2.-
   H2O + Decanoyl-ACP => H+ + Decanoate + ACP  (cytosol)

21. butyryl-[acyl-carrier protein]:malonyl-[acyl-carrier-protein], EC 2.3.1.41, 2.3.1.85, 2.3.1.86, 2.3.1.179, 2.3.1.180
   H+ + Butyryl-ACP + Malonyl-acyl-carrierprotein- => CO2 + 3-Oxohexanoyl-[acp] + ACP  (cytosol)

22. (3R)-3-Hydroxyhexanoyl-[acyl-carrier-protein]:NADP+ oxidoreductase, EC 1.1.1.100, 2.3.1.85, 2.3.1.86
   NADPH + H+ + 3-Oxohexanoyl-[acp] => NADP + D-3-Hydroxyhexanoyl-[acp]  (cytosol)

23. (3R)-3-Hydroxybutanoyl-[acyl-carrier-protein] hydro-lyase, EC 2.3.1.85, 2.3.1.86, 4.2.1.58
   D-3-Hydroxyhexanoyl-[acp] <=> H2O + (2E)-Hexenoyl-[acp]  (cytosol)

24. Hexanoyl-[acyl-carrier protein]:malonyl-CoA, EC 1.3.1.9, 2.3.1.86
   NADH + H+ + (2E)-Hexenoyl-[acp] => NAD + Hexanoyl-ACP  (cytosol)

25. hexanoyl-[acyl-carrier protein]:malonyl-[acyl-carrier-protein], EC 2.3.1.41, 2.3.1.85, 2.3.1.86, 2.3.1.179, 2.3.1.180
   H+ + Hexanoyl-ACP + Malonyl-acyl-carrierprotein- => CO2 + 3-oxooctanoyl-acp + ACP  (cytosol)

26. (3R)-3-Hydroxyoctanoyl-[acyl-carrier-protein]:NADP+ oxidoreductase, EC 1.1.1.100, 2.3.1.85, 2.3.1.86
   NADPH + H+ + 3-oxooctanoyl-acp => NADP + (R)-3-Hydroxyoctanoyl-[acyl-carrier protein]  (cytosol)

27. (3R)-3-Hydroxybutanoyl-[acyl-carrier-protein] hydro-lyase, EC 2.3.1.85, 2.3.1.86, 4.2.1.58, 4.2.1.59, 4.2.1.61
   (R)-3-Hydroxyoctanoyl-[acyl-carrier protein] <=> H2O + (2E)-Octenoyl-[acp]  (cytosol)

28. Octanoyl-[acyl-carrier protein]:malonyl-CoA, EC 1.3.1.9, 2.3.1.86
   NADH + H+ + (2E)-Octenoyl-[acp] => NAD + Octanoyl-ACP  (cytosol)

29. fatty-acyl-ACP hydrolase, EC 3.1.2.14, 3.1.2.-
   H2O + Octanoyl-ACP => H+ + octanoate + ACP  (cytosol)

30. Acyl-[acyl-carrier-protein]:malonyl-[acyl-carrier-protein], EC 2.3.1.41, 2.3.1.85, 2.3.1.86, 2.3.1.179, 2.3.1.180
   H+ + Malonyl-acyl-carrierprotein- + Acetyl-ACP => CO2 + Acetoacetyl-ACP + ACP  (cytosol)

31. (3R)-3-Hydroxybutanoyl-[acyl-carrier protein]:NADP+ oxidoreductase, EC 1.1.1.100, 2.3.1.85, 2.3.1.86
   NADP + (R)-3-Hydroxybutanoyl-[acyl-carrier protein] <=> NADPH + H+ + Acetoacetyl-ACP  (cytosol)

32. Palmitate:CoA ligase (AMP-forming), EC 6.2.1.3
   ATP + CoA + H+ + Palmitate => PPi + AMP + Palmitoyl-CoA  (cytosol)

33. (3R)-3-Hydroxybutanoyl-[acyl-carrier-protein] hydro-lyase, EC 4.2.1.58
   (R)-3-Hydroxybutanoyl-[acyl-carrier protein] <=> H2O + But-2-enoyl-[acyl-carrier protein]  (cytosol)

34. Butyryl-[acyl-carrier protein]:malonyl-CoA, EC 1.3.1.9, 2.3.1.86
   NADH + H+ + But-2-enoyl-[acyl-carrier protein] => NAD + Butyryl-ACP  (cytosol)

35. 3oxoacyl-acp reductase (c18:0), EC 1.1.1.100
   NADPH + H+ + 3-Oxostearoyl-[acp] => NADP + 3-Hydroxystearoyl-[acp]  (cytosol)

36. 3hydroxyacyl-acp dehydratase (c18:0), EC 4.2.1.-
   H2O + (2E)-Octadecenoyl-[acp] => 3-Hydroxystearoyl-[acp]  (cytosol)

37. rxn07579, EC 1.3.1.-
   NADH + H+ + (2E)-Octadecenoyl-[acp] => NAD + Stearoyl-[acyl-carrier protein]  (cytosol)